# Biosynthesis of secondary metabolites - Trichodesmium erythraeum (part 1 of 3)
KEGG pathway ter01110
Organism: Trichodesmium erythraeum (Prokaryotes > Bacteria > Cyanobacteriota > Trichodesmium)
The steps and any description are KEGG's general ones. This genome's genes are matched to them by orthology.
Class: Pathway map

[Tocopherol/tocotorienol biosynthesis, homogentisate + phytyl/geranylgeranyl-PP => tocopherol/tocotorienol (module M00112, complete in this genome)]
1) Phytyl diphosphate + Homogentisate <=> 2-Methyl-6-phytylquinol. Phytyl diphosphate + Homogentisate <=> 2-Methyl-6-phytylquinol + Diphosphate + CO2 (R07500, EC 2.5.1.115). Catalysed by homogentisate phytyltransferase / homogentisate geranylgeranyltransferase: Tery_3881.
2) 2-Methyl-6-phytylquinol <=> 2,3-Dimethyl-5-phytylquinol. 2-Methyl-6-phytylquinol + S-Adenosyl-L-methionine <=> 2,3-Dimethyl-5-phytylquinol + S-Adenosyl-L-homocysteine (R07501, EC 2.1.1.295). Catalysed by MPBQ/MSBQ methyltransferase: Tery_2173.
3) 2,3-Dimethyl-5-phytylquinol <=> gamma-Tocopherol (R07502, EC 5.5.1.24). Catalysed by tocopherol cyclase: Tery_1802.
4) gamma-Tocopherol <=> alpha-Tocopherol. S-Adenosyl-L-methionine + gamma-Tocopherol <=> S-Adenosyl-L-homocysteine + alpha-Tocopherol (R07236, EC 2.1.1.95). Catalysed by tocopherol O-methyltransferase: Tery_3884.
5) From the product of step 1: 2-Methyl-6-phytylquinol <=> delta-Tocopherol (R07503, EC 5.5.1.24). Catalysed by tocopherol cyclase: Tery_1802.
6) delta-Tocopherol <=> beta-Tocopherol. delta-Tocopherol + S-Adenosyl-L-methionine <=> beta-Tocopherol + S-Adenosyl-L-homocysteine (R07504, EC 2.1.1.95). Catalysed by tocopherol O-methyltransferase: Tery_3884.
7) From the substrate of step 1: Geranylgeranyl diphosphate + Homogentisate <=> 6-Geranylgeranyl-2-methylbenzene-1,4-diol. Geranylgeranyl diphosphate + Homogentisate <=> Diphosphate + 6-Geranylgeranyl-2-methylbenzene-1,4-diol + CO2 (R10708, EC 2.5.1.116). Catalysed by homogentisate phytyltransferase / homogentisate geranylgeranyltransferase: Tery_3881.
8) 6-Geranylgeranyl-2-methylbenzene-1,4-diol <=> 6-Geranylgeranyl-2,3-dimethylbenzene-1,4-diol. S-Adenosyl-L-methionine + 6-Geranylgeranyl-2-methylbenzene-1,4-diol <=> S-Adenosyl-L-homocysteine + 6-Geranylgeranyl-2,3-dimethylbenzene-1,4-diol (R10710, EC 2.1.1.295). Catalysed by MPBQ/MSBQ methyltransferase: Tery_2173.
9) 6-Geranylgeranyl-2,3-dimethylbenzene-1,4-diol <=> gamma-Tocotrienol. gamma-Tocotrienol <=> 6-Geranylgeranyl-2,3-dimethylbenzene-1,4-diol (R10624, EC 5.5.1.24). Catalysed by tocopherol cyclase: Tery_1802.
10) gamma-Tocotrienol <=> alpha-Tocotrienol. S-Adenosyl-L-methionine + gamma-Tocotrienol <=> S-Adenosyl-L-homocysteine + alpha-Tocotrienol (R10491, EC 2.1.1.95). Catalysed by tocopherol O-methyltransferase: Tery_3884.
11) From the product of step 7: 6-Geranylgeranyl-2-methylbenzene-1,4-diol <=> delta-Tocotrienol. delta-Tocotrienol <=> 6-Geranylgeranyl-2-methylbenzene-1,4-diol (R10623, EC 5.5.1.24). Catalysed by tocopherol cyclase: Tery_1802.
12) delta-Tocotrienol <=> beta-Tocotrienol. S-Adenosyl-L-methionine + delta-Tocotrienol <=> S-Adenosyl-L-homocysteine + beta-Tocotrienol (R10492, EC 2.1.1.95). Catalysed by tocopherol O-methyltransferase: Tery_3884.

[Lycopene biosynthesis, geranylgeranyl-PP => lycopene (module M00097, complete in this genome)]
1) Geranylgeranyl diphosphate <=> Prephytoene diphosphate. 2 Geranylgeranyl diphosphate <=> Diphosphate + Prephytoene diphosphate (R02065, EC 2.5.1.32). Catalysed by 15-cis-phytoene synthase: Tery_4010.
2) Prephytoene diphosphate <=> 15-cis-Phytoene. Prephytoene diphosphate <=> Diphosphate + 15-cis-Phytoene (R04218, EC 2.5.1.32). Catalysed by 15-cis-phytoene synthase: Tery_4010.
3) 15-cis-Phytoene <=> 15,9'-dicis-Phytofluene. 15-cis-Phytoene + Plastoquinone <=> 15,9'-dicis-Phytofluene + Plastoquinol (R09653, EC 1.3.5.5). Catalysed by 15-cis-phytoene desaturase: Tery_4011.
4) 15,9'-dicis-Phytofluene <=> 9,15,9'-tricis-zeta-Carotene. 15,9'-dicis-Phytofluene + Plastoquinone <=> 9,15,9'-tricis-zeta-Carotene + Plastoquinol (R09654, EC 1.3.5.5). Catalysed by 15-cis-phytoene desaturase: Tery_4011.
5) 9,15,9'-tricis-zeta-Carotene <=> 9,9'-dicis-zeta-Carotene (R09655, EC 5.2.1.12). Catalysed by zeta-carotene isomerase: Tery_2010.
6) 9,9'-dicis-zeta-Carotene <=> 7,9,9'-tricis-Neurosporene. 9,9'-dicis-zeta-Carotene + Quinone <=> 7,9,9'-tricis-Neurosporene + Hydroquinone (R09656, EC 1.3.5.6). Catalysed by zeta-carotene desaturase: Tery_3954.
7) 7,9,9'-tricis-Neurosporene <=> 7,9,7',9'-tetracis-Lycopene. 7,9,9'-tricis-Neurosporene + Quinone <=> 7,9,7',9'-tetracis-Lycopene + Hydroquinone (R09658, EC 1.3.5.6). Catalysed by zeta-carotene desaturase: Tery_3954.
8) 7,9,7',9'-tetracis-Lycopene <=> Lycopene (R07512, EC 5.2.1.13). Catalysed by prolycopene isomerase: Tery_2192.
9) From the product of step 2: 15-cis-Phytoene <=> all-trans-Phytofluene. Reaction R09692. No gene is listed for this step.
10) all-trans-Phytofluene <=> all-trans-zeta-Carotene. all-trans-Phytofluene + Acceptor <=> all-trans-zeta-Carotene + Reduced acceptor (R04787, EC 1.3.5.5). Catalysed by 15-cis-phytoene desaturase: Tery_4011.
11) all-trans-zeta-Carotene <=> all-trans-Neurosporene. all-trans-zeta-Carotene + Reduced acceptor + Oxygen <=> all-trans-Neurosporene + 2 H2O + Acceptor (R04798, EC 1.3.5.6). Catalysed by zeta-carotene desaturase: Tery_3954.
12) all-trans-Neurosporene <=> Lycopene. all-trans-Neurosporene + Reduced acceptor + Oxygen <=> Lycopene + Acceptor + 2 H2O (R04800, EC 1.3.5.6). Catalysed by zeta-carotene desaturase: Tery_3954.

[Valine/isoleucine biosynthesis, pyruvate => valine / 2-oxobutanoate => isoleucine (module M00019, complete in this genome)]
1) Pyruvate <=> (S)-2-Acetolactate. (S)-2-Acetolactate + CO2 <=> 2 Pyruvate (R00226, EC 2.2.1.6). Catalysed by acetolactate synthase I/II/III large subunit: Tery_1928, Tery_2843; acetolactate synthase I/III small subunit: Tery_1850.
2) (S)-2-Acetolactate <=> 3-Hydroxy-3-methyl-2-oxobutanoic acid (R05071, EC 1.1.1.86). Catalysed by ketol-acid reductoisomerase: Tery_4335.
3) 3-Hydroxy-3-methyl-2-oxobutanoic acid <=> (R)-2,3-Dihydroxy-3-methylbutanoate. (R)-2,3-Dihydroxy-3-methylbutanoate + NADP+ <=> 3-Hydroxy-3-methyl-2-oxobutanoic acid + NADPH + H+ (R04440, EC 1.1.1.86). Catalysed by ketol-acid reductoisomerase: Tery_4335.
  Alternative to steps 2-3: (S)-2-Acetolactate => (R)-2,3-Dihydroxy-3-methylbutanoate. (R)-2,3-Dihydroxy-3-methylbutanoate + NADP+ <=> (S)-2-Acetolactate + NADPH + H+ (R04439, EC 1.1.1.86). Catalysed by ketol-acid reductoisomerase: Tery_4335.
4) (R)-2,3-Dihydroxy-3-methylbutanoate <=> 3-Methyl-2-oxobutanoic acid. (R)-2,3-Dihydroxy-3-methylbutanoate <=> 3-Methyl-2-oxobutanoic acid + H2O (R04441, EC 4.2.1.9). Catalysed by dihydroxy-acid dehydratase: Tery_0019.
5) 3-Methyl-2-oxobutanoic acid <=> L-Valine. L-Valine + 2-Oxoglutarate <=> 3-Methyl-2-oxobutanoic acid + L-Glutamate (R01214, EC 2.6.1.42). Catalysed by branched-chain amino acid aminotransferase: Tery_0889.
6) New starting compound: 2-Oxobutanoate <=> (S)-2-Aceto-2-hydroxybutanoate. Pyruvate + 2-Oxobutanoate <=> (S)-2-Aceto-2-hydroxybutanoate + CO2 (R08648, EC 2.2.1.6). Catalysed by acetolactate synthase I/II/III large subunit: Tery_1928, Tery_2843; acetolactate synthase I/III small subunit: Tery_1850.
7) (S)-2-Aceto-2-hydroxybutanoate <=> (R)-3-Hydroxy-3-methyl-2-oxopentanoate (R05069, EC 1.1.1.86). Catalysed by ketol-acid reductoisomerase: Tery_4335.
8) (R)-3-Hydroxy-3-methyl-2-oxopentanoate <=> (R)-2,3-Dihydroxy-3-methylpentanoate. (R)-2,3-Dihydroxy-3-methylpentanoate + NADP+ <=> (R)-3-Hydroxy-3-methyl-2-oxopentanoate + NADPH + H+ (R05068, EC 1.1.1.86). Catalysed by ketol-acid reductoisomerase: Tery_4335.
9) (R)-2,3-Dihydroxy-3-methylpentanoate <=> (S)-3-Methyl-2-oxopentanoic acid. (R)-2,3-Dihydroxy-3-methylpentanoate <=> (S)-3-Methyl-2-oxopentanoic acid + H2O (R05070, EC 4.2.1.9). Catalysed by dihydroxy-acid dehydratase: Tery_0019.
10) (S)-3-Methyl-2-oxopentanoic acid <=> L-Isoleucine. L-Isoleucine + 2-Oxoglutarate <=> (S)-3-Methyl-2-oxopentanoic acid + L-Glutamate (R02199, EC 2.6.1.42). Catalysed by branched-chain amino acid aminotransferase: Tery_0889.

[Heme biosynthesis, plants and bacteria, glutamate => heme (module M00121, complete in this genome)]
1) L-Glutamate <=> L-Glutamyl-tRNA(Glu). tRNA(Glu) + L-Glutamate + ATP <=> L-Glutamyl-tRNA(Glu) + Diphosphate + AMP (R05578, EC 6.1.1.17). Catalysed by glutamyl-tRNA synthetase: Tery_0188.
2) L-Glutamyl-tRNA(Glu) <=> (S)-4-Amino-5-oxopentanoate. L-Glutamyl-tRNA(Glu) + NADPH + H+ <=> (S)-4-Amino-5-oxopentanoate + tRNA(Glu) + NADP+ (R04109, EC 1.2.1.70). Catalysed by glutamyl-tRNA reductase: Tery_0949.
3) (S)-4-Amino-5-oxopentanoate <=> 5-Aminolevulinate. 5-Aminolevulinate <=> (S)-4-Amino-5-oxopentanoate (R02272, EC 5.4.3.8). Catalysed by glutamate-1-semialdehyde 2,1-aminomutase: Tery_2741.
4) 5-Aminolevulinate <=> Porphobilinogen. 2 5-Aminolevulinate <=> Porphobilinogen + 2 H2O (R00036, EC 4.2.1.24). Catalysed by porphobilinogen synthase: Tery_4608.
5) Porphobilinogen <=> Hydroxymethylbilane. 4 Porphobilinogen + H2O <=> Hydroxymethylbilane + 4 Ammonia (R00084, EC 2.5.1.61). Catalysed by hydroxymethylbilane synthase: Tery_4621.
6) Hydroxymethylbilane <=> Uroporphyrinogen III. Hydroxymethylbilane <=> Uroporphyrinogen III + H2O (R03165, EC 4.2.1.75). Catalysed by uroporphyrinogen III methyltransferase / synthase: Tery_3325.
7) Uroporphyrinogen III <=> Coproporphyrinogen III. Uroporphyrinogen III <=> Coproporphyrinogen III + 4 CO2 (R03197, EC 4.1.1.37). Catalysed by uroporphyrinogen decarboxylase: Tery_1714.
8) Coproporphyrinogen III <=> Protoporphyrinogen IX. Coproporphyrinogen III + Oxygen <=> Protoporphyrinogen IX + 2 CO2 + 2 H2O (R03220, EC 1.3.3.3). Catalysed by coproporphyrinogen III oxidase: Tery_1166.
9) Protoporphyrinogen IX <=> Protoporphyrin. Protoporphyrinogen IX + 3 Oxygen <=> Protoporphyrin + 3 Hydrogen peroxide (R03222, EC 1.3.3.4). Catalysed by protoporphyrinogen/coproporphyrinogen III oxidase: Tery_2218.
10) Protoporphyrin <=> Heme. Protoporphyrin + Fe2+ <=> Heme + 2 H+ (R00310, EC 4.98.1.1). Catalysed by protoporphyrin/coproporphyrin ferrochelatase: Tery_0602, Tery_4313.

[Phylloquinone biosynthesis, chorismate (+ phytyl-PP) => phylloquinol (module M00932, complete in this genome)]
1) Chorismate <=> Isochorismate (R01717, EC 5.4.4.2). Catalysed by menaquinone-specific isochorismate synthase: Tery_4072.
2) Isochorismate <=> 2-Succinyl-5-enolpyruvyl-6-hydroxy-3-cyclohexene-1-carboxylate. Isochorismate + 2-Oxoglutarate <=> 2-Succinyl-5-enolpyruvyl-6-hydroxy-3-cyclohexene-1-carboxylate + CO2 (R08165, EC 2.2.1.9). Catalysed by 2-succinyl-5-enolpyruvyl-6-hydroxy-3-cyclohexene-1-carboxylate synthase: Tery_4077.
3) 2-Succinyl-5-enolpyruvyl-6-hydroxy-3-cyclohexene-1-carboxylate <=> (1R,6R)-6-Hydroxy-2-succinylcyclohexa-2,4-diene-1-carboxylate. 2-Succinyl-5-enolpyruvyl-6-hydroxy-3-cyclohexene-1-carboxylate <=> (1R,6R)-6-Hydroxy-2-succinylcyclohexa-2,4-diene-1-carboxylate + Pyruvate (R08166, EC 4.2.99.20). Catalysed by 2-succinyl-6-hydroxy-2,4-cyclohexadiene-1-carboxylate synthase: Tery_4069.
4) (1R,6R)-6-Hydroxy-2-succinylcyclohexa-2,4-diene-1-carboxylate <=> 2-Succinylbenzoate. 2-Succinylbenzoate + H2O <=> (1R,6R)-6-Hydroxy-2-succinylcyclohexa-2,4-diene-1-carboxylate (R04031, EC 4.2.1.113). Catalysed by o-succinylbenzoate synthase: Tery_4068.
5) 2-Succinylbenzoate <=> 2-Succinylbenzoyl-CoA. ATP + 2-Succinylbenzoate + CoA <=> AMP + Diphosphate + 2-Succinylbenzoyl-CoA (R04030, EC 6.2.1.26). Catalysed by o-succinylbenzoate---CoA ligase: Tery_4067.
6) 2-Succinylbenzoyl-CoA <=> 1,4-Dihydroxy-2-naphthoyl-CoA. 2-Succinylbenzoyl-CoA <=> 1,4-Dihydroxy-2-naphthoyl-CoA + H2O (R07263, EC 4.1.3.36). Catalysed by naphthoate synthase: Tery_4088.
7) 1,4-Dihydroxy-2-naphthoyl-CoA <=> 1,4-Dihydroxy-2-naphthoate. 1,4-Dihydroxy-2-naphthoyl-CoA + H2O <=> 1,4-Dihydroxy-2-naphthoate + CoA (R07262, EC 3.1.2.28). Catalysed by 1,4-dihydroxy-2-naphthoyl-CoA hydrolase: Tery_4064.
8) 1,4-Dihydroxy-2-naphthoate => 2-Carboxy-1,4-naphthoquinone. Reaction R12254. No gene is listed for this step.
9) 2-Carboxy-1,4-naphthoquinone + Phytyl diphosphate <=> 2-Phytyl-1,4-naphthoquinone. Phytyl diphosphate + 2-Carboxy-1,4-naphthoquinone <=> 2-Phytyl-1,4-naphthoquinone + Diphosphate + CO2 (R12255, EC 2.5.1.130). Catalysed by 2-carboxy-1,4-naphthoquinone phytyltransferase: Tery_4071.
10) 2-Phytyl-1,4-naphthoquinone <=> Demethylphylloquinol. 2-Phytyl-1,4-naphthoquinone + NADPH + H+ <=> Demethylphylloquinol + NADP+ (R11061, EC 1.6.5.12). Catalysed by demethylphylloquinone reductase: Tery_3661, Tery_4096.
11) Demethylphylloquinol <=> Phylloquinol. Demethylphylloquinol + S-Adenosyl-L-methionine <=> Phylloquinol + S-Adenosyl-L-homocysteine (R04994, EC 2.1.1.329). Catalysed by demethylphylloquinol methyltransferase: Tery_3972.

[C5 isoprenoid biosynthesis, non-mevalonate pathway (module M00096, complete in this genome)]
1) D-Glyceraldehyde 3-phosphate + Pyruvate <=> 1-Deoxy-D-xylulose 5-phosphate. Pyruvate + D-Glyceraldehyde 3-phosphate <=> 1-Deoxy-D-xylulose 5-phosphate + CO2 (R05636, EC 2.2.1.7). Catalysed by 1-deoxy-D-xylulose-5-phosphate synthase: Tery_3042.
2) 1-Deoxy-D-xylulose 5-phosphate <=> 2-C-Methyl-D-erythritol 4-phosphate. 2-C-Methyl-D-erythritol 4-phosphate + NADP+ <=> 1-Deoxy-D-xylulose 5-phosphate + NADPH + H+ (R05688, EC 1.1.1.267). Catalysed by 1-deoxy-D-xylulose-5-phosphate reductoisomerase: Tery_0416.
3) 2-C-Methyl-D-erythritol 4-phosphate <=> 4-(Cytidine 5'-diphospho)-2-C-methyl-D-erythritol. 2-C-Methyl-D-erythritol 4-phosphate + CTP <=> 4-(Cytidine 5'-diphospho)-2-C-methyl-D-erythritol + Diphosphate (R05633, EC 2.7.7.60). Catalysed by 2-C-methyl-D-erythritol 4-phosphate cytidylyltransferase: Tery_0609.
4) 4-(Cytidine 5'-diphospho)-2-C-methyl-D-erythritol <=> 2-Phospho-4-(cytidine 5'-diphospho)-2-C-methyl-D-erythritol. 4-(Cytidine 5'-diphospho)-2-C-methyl-D-erythritol + ATP <=> 2-Phospho-4-(cytidine 5'-diphospho)-2-C-methyl-D-erythritol + ADP (R05634, EC 2.7.1.148). Catalysed by 4-diphosphocytidyl-2-C-methyl-D-erythritol kinase: Tery_4700.
5) 2-Phospho-4-(cytidine 5'-diphospho)-2-C-methyl-D-erythritol <=> 2-C-Methyl-D-erythritol 2,4-cyclodiphosphate. 2-Phospho-4-(cytidine 5'-diphospho)-2-C-methyl-D-erythritol <=> 2-C-Methyl-D-erythritol 2,4-cyclodiphosphate + CMP (R05637, EC 4.6.1.12). Catalysed by 2-C-methyl-D-erythritol 2,4-cyclodiphosphate synthase: Tery_4716.
6) 2-C-Methyl-D-erythritol 2,4-cyclodiphosphate <=> 1-Hydroxy-2-methyl-2-butenyl 4-diphosphate. 2-C-Methyl-D-erythritol 2,4-cyclodiphosphate + 2 Reduced ferredoxin <=> 1-Hydroxy-2-methyl-2-butenyl 4-diphosphate + H2O + 2 Oxidized ferredoxin (R08689, EC 1.17.7.1). Catalysed by (E)-4-hydroxy-3-methylbut-2-enyl-diphosphate synthase: Tery_4522. Alternatively: 1-Hydroxy-2-methyl-2-butenyl 4-diphosphate + H2O + Oxidized flavodoxin <=> 2-C-Methyl-D-erythritol 2,4-cyclodiphosphate + Reduced flavodoxin (R10859, EC 1.17.7.3). Catalysed by (E)-4-hydroxy-3-methylbut-2-enyl-diphosphate synthase: Tery_4522.
7) 1-Hydroxy-2-methyl-2-butenyl 4-diphosphate <=> Isopentenyl diphosphate. 1-Hydroxy-2-methyl-2-butenyl 4-diphosphate + 2 Reduced ferredoxin + 2 H+ <=> Isopentenyl diphosphate + 2 Oxidized ferredoxin + H2O (R05884, EC 1.17.7.4). Catalysed by 4-hydroxy-3-methylbut-2-en-1-yl diphosphate reductase: Tery_4479.
8) Isopentenyl diphosphate <=> Dimethylallyl diphosphate (R01123, EC 5.3.3.2). Catalysed by isopentenyl-diphosphate Delta-isomerase: Tery_1589.

[Lysine biosynthesis, DAP aminotransferase pathway, aspartate => lysine (module M00527, complete in this genome)]
1) L-Aspartate <=> 4-Phospho-L-aspartate. ATP + L-Aspartate <=> ADP + 4-Phospho-L-aspartate (R00480, EC 2.7.2.4). Catalysed by aspartate kinase: Tery_0087.
2) 4-Phospho-L-aspartate <=> L-Aspartate 4-semialdehyde. L-Aspartate 4-semialdehyde + Orthophosphate + NADP+ <=> 4-Phospho-L-aspartate + NADPH + H+ (R02291, EC 1.2.1.11). Catalysed by aspartate-semialdehyde dehydrogenase: Tery_0587.
3) L-Aspartate 4-semialdehyde <=> (2S,4S)-4-Hydroxy-2,3,4,5-tetrahydrodipicolinate. L-Aspartate 4-semialdehyde + Pyruvate <=> (2S,4S)-4-Hydroxy-2,3,4,5-tetrahydrodipicolinate + H2O (R10147, EC 4.3.3.7). Catalysed by 4-hydroxy-tetrahydrodipicolinate synthase: Tery_0588.
4) (2S,4S)-4-Hydroxy-2,3,4,5-tetrahydrodipicolinate <=> 2,3,4,5-Tetrahydrodipicolinate. 2,3,4,5-Tetrahydrodipicolinate + NAD+ + H2O <=> (2S,4S)-4-Hydroxy-2,3,4,5-tetrahydrodipicolinate + NADH + H+ (R04198, EC 1.17.1.8). Catalysed by 4-hydroxy-tetrahydrodipicolinate reductase: Tery_3623. Alternatively: 2,3,4,5-Tetrahydrodipicolinate + NADP+ + H2O <=> (2S,4S)-4-Hydroxy-2,3,4,5-tetrahydrodipicolinate + NADPH + H+ (R04199, EC 1.17.1.8). Catalysed by 4-hydroxy-tetrahydrodipicolinate reductase: Tery_3623.
5) 2,3,4,5-Tetrahydrodipicolinate <=> LL-2,6-Diaminoheptanedioate. LL-2,6-Diaminoheptanedioate + 2-Oxoglutarate <=> 2,3,4,5-Tetrahydrodipicolinate + L-Glutamate + H2O (R07613, EC 2.6.1.83). Catalysed by LL-diaminopimelate aminotransferase: Tery_0487, Tery_1023, Tery_3293.
6) LL-2,6-Diaminoheptanedioate <=> meso-2,6-Diaminoheptanedioate (R02735, EC 5.1.1.7). Catalysed by diaminopimelate epimerase: Tery_1173.
7) meso-2,6-Diaminoheptanedioate <=> L-Lysine. meso-2,6-Diaminoheptanedioate <=> L-Lysine + CO2 (R00451, EC 4.1.1.20). Catalysed by diaminopimelate decarboxylase: Tery_2435.

[Tryptophan biosynthesis, chorismate => tryptophan (module M00023, complete in this genome)]
1) Chorismate <=> Anthranilate. Chorismate + Ammonia <=> Anthranilate + Pyruvate + H2O (R00985, EC 4.1.3.27). Catalysed by anthranilate synthase component I: Tery_3792; anthranilate synthase component II: Tery_5029. Alternatively: Chorismate + L-Glutamine <=> Anthranilate + Pyruvate + L-Glutamate (R00986, EC 4.1.3.27). Catalysed by anthranilate synthase component I: Tery_3792; anthranilate synthase component II: Tery_5029.
2) Anthranilate <=> N-(5-Phospho-D-ribosyl)anthranilate. N-(5-Phospho-D-ribosyl)anthranilate + Diphosphate <=> Anthranilate + 5-Phospho-alpha-D-ribose 1-diphosphate (R01073, EC 2.4.2.18). Catalysed by anthranilate phosphoribosyltransferase: Tery_2308.
3) N-(5-Phospho-D-ribosyl)anthranilate <=> 1-(2-Carboxyphenylamino)-1-deoxy-D-ribulose 5-phosphate (R03509, EC 5.3.1.24). Catalysed by phosphoribosylanthranilate isomerase: Tery_3920.
4) 1-(2-Carboxyphenylamino)-1-deoxy-D-ribulose 5-phosphate <=> Indoleglycerol phosphate. 1-(2-Carboxyphenylamino)-1-deoxy-D-ribulose 5-phosphate <=> Indoleglycerol phosphate + CO2 + H2O (R03508, EC 4.1.1.48). Catalysed by indole-3-glycerol phosphate synthase: Tery_3169.
5) Indoleglycerol phosphate <=> L-Tryptophan. L-Serine + Indoleglycerol phosphate <=> L-Tryptophan + D-Glyceraldehyde 3-phosphate + H2O (R02722, EC 4.2.1.20). Catalysed by tryptophan synthase alpha chain: Tery_4493; tryptophan synthase beta chain: Tery_0581.

[Threonine biosynthesis, aspartate => homoserine => threonine (module M00018, complete in this genome)]
1) L-Aspartate <=> 4-Phospho-L-aspartate. Reaction R00480 (Tery_0087), as in step 1 of module M00527.
2) 4-Phospho-L-aspartate <=> L-Aspartate 4-semialdehyde. Reaction R02291 (Tery_0587), as in step 2 of module M00527.
3) L-Aspartate 4-semialdehyde <=> L-Homoserine. L-Homoserine + NAD+ <=> L-Aspartate 4-semialdehyde + NADH + H+ (R01773, EC 1.1.1.3). Catalysed by homoserine dehydrogenase: Tery_4567. Alternatively: L-Homoserine + NADP+ <=> L-Aspartate 4-semialdehyde + NADPH + H+ (R01775, EC 1.1.1.3). Catalysed by homoserine dehydrogenase: Tery_4567.
4) L-Homoserine <=> O-Phospho-L-homoserine. ATP + L-Homoserine <=> ADP + O-Phospho-L-homoserine (R01771, EC 2.7.1.39). Catalysed by homoserine kinase: Tery_1018.
5) O-Phospho-L-homoserine <=> L-Threonine. O-Phospho-L-homoserine + H2O <=> L-Threonine + Orthophosphate (R01466, EC 4.2.3.1). Catalysed by threonine synthase: Tery_0140, Tery_4348.

[Ornithine-ammonia cycle (module M00978, complete in this genome)]
1) Ammonia <=> L-Glutamine. ATP + L-Glutamate + Ammonia <=> ADP + Orthophosphate + L-Glutamine (R00253, EC 6.3.1.2). Catalysed by glutamine synthetase: Tery_3834, Tery_4681.
2) L-Glutamine <=> Carbamoyl phosphate. 2 ATP + L-Glutamine + HCO3- + H2O <=> 2 ADP + Orthophosphate + L-Glutamate + Carbamoyl phosphate (R00575, EC 6.3.5.5). Catalysed by carbamoyl-phosphate synthase large subunit: Tery_2877; carbamoyl-phosphate synthase small subunit: Tery_2310.
3) Carbamoyl phosphate <=> L-Citrulline. Carbamoyl phosphate + L-Ornithine <=> Orthophosphate + L-Citrulline (R01398, EC 2.1.3.3). Catalysed by ornithine carbamoyltransferase: Tery_1323.
4) L-Citrulline <=> N-(L-Arginino)succinate. ATP + L-Citrulline + L-Aspartate <=> AMP + Diphosphate + N-(L-Arginino)succinate (R01954, EC 6.3.4.5). Catalysed by argininosuccinate synthase: Tery_0882.
5) N-(L-Arginino)succinate <=> L-Arginine. N-(L-Arginino)succinate <=> Fumarate + L-Arginine (R01086, EC 4.3.2.1). Catalysed by argininosuccinate lyase: Tery_0740.
6) L-Arginine <=> CO2 + Ammonia. L-Arginine + 2 H2O <=> L-Ornithine + CO2 + 2 Ammonia (R13308, EC 3.5.3.27). Catalysed by arginine dihydrolase / ornithine cyclodeaminase: Tery_4659.

[Leucine biosynthesis, 2-oxoisovalerate => 2-oxoisocaproate (module M00432, complete in this genome)]
1) 3-Methyl-2-oxobutanoic acid + Acetyl-CoA <=> alpha-Isopropylmalate. alpha-Isopropylmalate + CoA <=> Acetyl-CoA + 3-Methyl-2-oxobutanoic acid + H2O (R01213, EC 2.3.3.13). Catalysed by 2-isopropylmalate synthase: Tery_0286, Tery_2253, Tery_3757.
2) alpha-Isopropylmalate <=> (2R,3S)-3-Isopropylmalate. alpha-Isopropylmalate <=> 2-Isopropylmaleate + H2O (R03968, EC 4.2.1.33). Catalysed by 3-isopropylmalate/(R)-2-methylmalate dehydratase large subunit: Tery_2728; 3-isopropylmalate/(R)-2-methylmalate dehydratase small subunit: Tery_1041. Then: (2R,3S)-3-Isopropylmalate <=> 2-Isopropylmaleate + H2O (R04001, EC 4.2.1.33). Catalysed by 3-isopropylmalate/(R)-2-methylmalate dehydratase large subunit: Tery_2728; 3-isopropylmalate/(R)-2-methylmalate dehydratase small subunit: Tery_1041.
3) (2R,3S)-3-Isopropylmalate => 4-Methyl-2-oxopentanoate. (2R,3S)-3-Isopropylmalate + NAD+ <=> (2S)-2-Isopropyl-3-oxosuccinate + NADH + H+ (R04426, EC 1.1.1.85). Catalysed by 3-isopropylmalate dehydrogenase: Tery_4403. Then: 4-Methyl-2-oxopentanoate + CO2 <=> (2S)-2-Isopropyl-3-oxosuccinate (R01652). Non-enzymatic.

[dTDP-L-Rha biosynthesis, Glc-1P => dTDP-L-Rha (module M00793, complete in this genome)]
1) D-Glucose 1-phosphate <=> dTDP-glucose. dTTP + D-Glucose 1-phosphate <=> Diphosphate + dTDP-glucose (R02328, EC 2.7.7.24). Catalysed by glucose-1-phosphate thymidylyltransferase: Tery_1537.
2) dTDP-glucose <=> dTDP-4-oxo-6-deoxy-D-glucose. dTDP-glucose <=> dTDP-4-oxo-6-deoxy-D-glucose + H2O (R06513, EC 4.2.1.46). Catalysed by dTDP-glucose 4,6-dehydratase: Tery_0957.
3) dTDP-4-oxo-6-deoxy-D-glucose <=> dTDP-4-dehydro-beta-L-rhamnose (R06514, EC 5.1.3.13). Catalysed by dTDP-4-dehydrorhamnose 3,5-epimerase: Tery_1346.
4) dTDP-4-dehydro-beta-L-rhamnose <=> dTDP-L-rhamnose. dTDP-L-rhamnose + NADP+ <=> dTDP-4-dehydro-beta-L-rhamnose + NADPH + H+ (R02777, EC 1.1.1.133). Catalysed by dTDP-4-dehydrorhamnose reductase: Tery_1344.

[Zeaxanthin biosynthesis, lycopene => beta-carotene => zeaxanthin (module M01045, complete in this genome)]
1) Lycopene <=> gamma-Carotene (R05341, EC 5.5.1.19). Catalysed by lycopene cyclase CruA: Tery_1762; lycopene cyclase CruP: Tery_0494.
2) gamma-Carotene <=> beta-Carotene (R03824, EC 5.5.1.19). Catalysed by lycopene cyclase CruA: Tery_1762; lycopene cyclase CruP: Tery_0494.
3) beta-Carotene <=> beta-Cryptoxanthin. beta-Carotene + 2 Reduced ferredoxin + H+ + Oxygen <=> beta-Cryptoxanthin + 2 Oxidized ferredoxin + H2O (R07558, EC 1.14.13.-). Catalysed by beta-carotene hydroxylase: Tery_2925.
4) beta-Cryptoxanthin <=> Zeaxanthin. beta-Cryptoxanthin + 2 Reduced ferredoxin + H+ + Oxygen <=> Zeaxanthin + 2 Oxidized ferredoxin + H2O (R07559, EC 1.14.13.-). Catalysed by beta-carotene hydroxylase: Tery_2925.

[C10-C20 isoprenoid biosynthesis, bacteria (module M00364, complete in this genome)]
1) Dimethylallyl diphosphate + Isopentenyl diphosphate <=> Geranyl diphosphate. Dimethylallyl diphosphate + Isopentenyl diphosphate <=> Diphosphate + Geranyl diphosphate (R01658, EC 2.5.1.1). Catalysed by geranylgeranyl diphosphate synthase, type II: Tery_4173.
2) Geranyl diphosphate + Isopentenyl diphosphate <=> trans,trans-Farnesyl diphosphate. Geranyl diphosphate + Isopentenyl diphosphate <=> Diphosphate + trans,trans-Farnesyl diphosphate (R02003, EC 2.5.1.10). Catalysed by geranylgeranyl diphosphate synthase, type II: Tery_4173.
3) trans,trans-Farnesyl diphosphate + Isopentenyl diphosphate <=> Geranylgeranyl diphosphate. trans,trans-Farnesyl diphosphate + Isopentenyl diphosphate <=> Diphosphate + Geranylgeranyl diphosphate (R02061, EC 2.5.1.29). Catalysed by geranylgeranyl diphosphate synthase, type II: Tery_4173.

[Cysteine biosynthesis, serine => cysteine (module M00021, complete in this genome)]
1) L-Serine <=> O-Acetyl-L-serine. L-Serine + Acetyl-CoA <=> O-Acetyl-L-serine + CoA (R00586, EC 2.3.1.30). Catalysed by serine O-acetyltransferase: Tery_3017, Tery_4132.
2) O-Acetyl-L-serine + Hydrogen sulfide <=> L-Cysteine. O-Acetyl-L-serine + Hydrogen sulfide <=> L-Cysteine + Acetate (R00897, EC 2.5.1.47). Catalysed by cysteine synthase: Tery_1235, Tery_4742.

[Histidine biosynthesis, PRPP => histidine (module M00026, partly present)]
1) 5-Phospho-alpha-D-ribose 1-diphosphate <=> 1-(5-Phospho-D-ribosyl)-ATP. 1-(5-Phospho-D-ribosyl)-ATP + Diphosphate <=> ATP + 5-Phospho-alpha-D-ribose 1-diphosphate (R01071, EC 2.4.2.17). Catalysed by ATP phosphoribosyltransferase: Tery_0578.
2) 1-(5-Phospho-D-ribosyl)-ATP <=> Phosphoribosyl-AMP. 1-(5-Phospho-D-ribosyl)-ATP + H2O <=> Phosphoribosyl-AMP + Diphosphate (R04035, EC 3.6.1.31). Catalysed by phosphoribosyl-AMP cyclohydrolase / phosphoribosyl-ATP pyrophosphohydrolase: Tery_2740.
3) Phosphoribosyl-AMP <=> 5-(5-Phospho-D-ribosylaminoformimino)-1-(5-phosphoribosyl)-imidazole-4-carboxamide. Phosphoribosyl-AMP + H2O <=> 5-(5-Phospho-D-ribosylaminoformimino)-1-(5-phosphoribosyl)-imidazole-4-carboxamide (R04037, EC 3.5.4.19). Catalysed by phosphoribosyl-AMP cyclohydrolase: Tery_2490; phosphoribosyl-AMP cyclohydrolase / phosphoribosyl-ATP pyrophosphohydrolase: Tery_2740.
4) 5-(5-Phospho-D-ribosylaminoformimino)-1-(5-phosphoribosyl)-imidazole-4-carboxamide <=> N-(5'-Phospho-D-1'-ribulosylformimino)-5-amino-1-(5''-phospho-D-ribosyl)-4-imidazolecarboxamide (R04640, EC 5.3.1.16). Catalysed by phosphoribosylformimino-5-aminoimidazole carboxamide ribotide isomerase: Tery_3731.
5) N-(5'-Phospho-D-1'-ribulosylformimino)-5-amino-1-(5''-phospho-D-ribosyl)-4-imidazolecarboxamide <=> D-erythro-1-(Imidazol-4-yl)glycerol 3-phosphate. N-(5'-Phospho-D-1'-ribulosylformimino)-5-amino-1-(5''-phospho-D-ribosyl)-4-imidazolecarboxamide + L-Glutamine <=> D-erythro-1-(Imidazol-4-yl)glycerol 3-phosphate + 1-(5'-Phosphoribosyl)-5-amino-4-imidazolecarboxamide + L-Glutamate (R04558, EC 4.3.2.10). Catalysed by imidazole glycerol-phosphate synthase subunit HisF: Tery_1766; imidazole glycerol-phosphate synthase subunit HisH: Tery_2143.
6) D-erythro-1-(Imidazol-4-yl)glycerol 3-phosphate <=> 3-(Imidazol-4-yl)-2-oxopropyl phosphate. D-erythro-1-(Imidazol-4-yl)glycerol 3-phosphate <=> 3-(Imidazol-4-yl)-2-oxopropyl phosphate + H2O (R03457, EC 4.2.1.19). Catalysed by imidazoleglycerol-phosphate dehydratase: Tery_2028.
7) 3-(Imidazol-4-yl)-2-oxopropyl phosphate <=> L-Histidinol phosphate. L-Histidinol phosphate + 2-Oxoglutarate <=> 3-(Imidazol-4-yl)-2-oxopropyl phosphate + L-Glutamate (R03243, EC 2.6.1.9). Catalysed by histidinol-phosphate aminotransferase: Tery_4690.
8) L-Histidinol phosphate <=> L-Histidinol. Reaction R03013. No gene is listed for this step.
9) L-Histidinol <=> L-Histidinal. L-Histidinol + NAD+ <=> L-Histidinal + NADH + H+ (R03012, EC 1.1.1.23). Catalysed by histidinol dehydrogenase: Tery_2942.
10) L-Histidinal <=> L-Histidine. L-Histidinal + H2O + NAD+ <=> L-Histidine + NADH + H+ (R01163, EC 1.1.1.23). Catalysed by histidinol dehydrogenase: Tery_2942.

[Riboflavin biosynthesis, plants and bacteria, GTP => riboflavin/FMN/FAD (module M00125, partly present)]
1) GTP <=> 2,5-Diamino-6-(5-phospho-D-ribosylamino)pyrimidin-4(3H)-one. GTP + 4 H2O <=> Formate + 2,5-Diamino-6-(5-phospho-D-ribosylamino)pyrimidin-4(3H)-one + 2 Orthophosphate (R00425, EC 3.5.4.25). Catalysed by 3,4-dihydroxy 2-butanone 4-phosphate synthase / GTP cyclohydrolase II: Tery_4462.
2) 2,5-Diamino-6-(5-phospho-D-ribosylamino)pyrimidin-4(3H)-one <=> 5-Amino-6-(5'-phosphoribosylamino)uracil. 2,5-Diamino-6-(5-phospho-D-ribosylamino)pyrimidin-4(3H)-one + H2O <=> 5-Amino-6-(5'-phosphoribosylamino)uracil + Ammonia (R03459, EC 3.5.4.26). Catalysed by diaminohydroxyphosphoribosylaminopyrimidine deaminase / 5-amino-6-(5-phosphoribosylamino)uracil reductase: Tery_1661.
3) 5-Amino-6-(5'-phosphoribosylamino)uracil <=> 5-Amino-6-(5'-phospho-D-ribitylamino)uracil. 5-Amino-6-(5'-phospho-D-ribitylamino)uracil + NADP+ <=> 5-Amino-6-(5'-phosphoribosylamino)uracil + NADPH + H+ (R03458, EC 1.1.1.193). Catalysed by diaminohydroxyphosphoribosylaminopyrimidine deaminase / 5-amino-6-(5-phosphoribosylamino)uracil reductase: Tery_1661.
4) 5-Amino-6-(5'-phospho-D-ribitylamino)uracil <=> 5-Amino-6-(1-D-ribitylamino)uracil. Reaction R07280. No gene is listed for this step.
5) New starting compound: D-Ribulose 5-phosphate <=> L-3,4-Dihydroxybutan-2-one 4-phosphate. D-Ribulose 5-phosphate <=> L-3,4-Dihydroxybutan-2-one 4-phosphate + Formate (R07281, EC 4.1.99.12). Catalysed by 3,4-dihydroxy 2-butanone 4-phosphate synthase / GTP cyclohydrolase II: Tery_4462.
6) 5-Amino-6-(1-D-ribitylamino)uracil + L-3,4-Dihydroxybutan-2-one 4-phosphate <=> 6,7-Dimethyl-8-(D-ribityl)lumazine. 5-Amino-6-(1-D-ribitylamino)uracil + L-3,4-Dihydroxybutan-2-one 4-phosphate <=> 6,7-Dimethyl-8-(D-ribityl)lumazine + 2 H2O + Orthophosphate (R04457, EC 2.5.1.78). Catalysed by 6,7-dimethyl-8-ribityllumazine synthase: Tery_1435.
7) 6,7-Dimethyl-8-(D-ribityl)lumazine <=> Riboflavin. 2 6,7-Dimethyl-8-(D-ribityl)lumazine <=> Riboflavin + 5-Amino-6-(1-D-ribitylamino)uracil (R00066, EC 2.5.1.9). Catalysed by riboflavin synthase: Tery_2569.
8) Riboflavin <=> FMN. ATP + Riboflavin <=> ADP + FMN (R00549, EC 2.7.1.26). Catalysed by riboflavin kinase / FMN adenylyltransferase: Tery_1864.
9) FMN <=> FAD. ATP + FMN <=> Diphosphate + FAD (R00161, EC 2.7.7.2). Catalysed by riboflavin kinase / FMN adenylyltransferase: Tery_1864.

[Shikimate pathway, phosphoenolpyruvate + erythrose-4P => chorismate (module M00022, partly present)]
1) Phosphoenolpyruvate + D-Erythrose 4-phosphate <=> 2-Dehydro-3-deoxy-D-arabino-heptonate 7-phosphate. Phosphoenolpyruvate + D-Erythrose 4-phosphate + H2O <=> 2-Dehydro-3-deoxy-D-arabino-heptonate 7-phosphate + Orthophosphate (R01826, EC 2.5.1.54). Catalysed by 3-deoxy-7-phosphoheptulonate synthase: Tery_0171, Tery_4537.
2) 2-Dehydro-3-deoxy-D-arabino-heptonate 7-phosphate <=> 3-Dehydroquinate. 2-Dehydro-3-deoxy-D-arabino-heptonate 7-phosphate <=> 3-Dehydroquinate + Orthophosphate (R03083, EC 4.2.3.4). Catalysed by 3-dehydroquinate synthase: Tery_5008.
3) 3-Dehydroquinate <=> 3-Dehydroshikimate. 3-Dehydroquinate <=> 3-Dehydroshikimate + H2O (R03084, EC 4.2.1.10). Catalysed by 3-dehydroquinate dehydratase II: Tery_2664.
4) 3-Dehydroshikimate <=> Shikimate. Reaction R02413. No gene is listed for this step.
5) Shikimate <=> Shikimate 3-phosphate. ATP + Shikimate <=> ADP + Shikimate 3-phosphate (R02412, EC 2.7.1.71). Catalysed by shikimate kinase: Tery_1506.
6) Shikimate 3-phosphate <=> 5-O-(1-Carboxyvinyl)-3-phosphoshikimate. Phosphoenolpyruvate + Shikimate 3-phosphate <=> Orthophosphate + 5-O-(1-Carboxyvinyl)-3-phosphoshikimate (R03460, EC 2.5.1.19). Catalysed by 3-phosphoshikimate 1-carboxyvinyltransferase: Tery_4895.
7) 5-O-(1-Carboxyvinyl)-3-phosphoshikimate <=> Chorismate. 5-O-(1-Carboxyvinyl)-3-phosphoshikimate <=> Chorismate + Orthophosphate (R01714, EC 4.2.3.5). Catalysed by chorismate synthase: Tery_2866.

[Pantothenate biosynthesis, valine/L-aspartate => pantothenate (module M00119, partly present)]
1) L-Valine <=> 3-Methyl-2-oxobutanoic acid. Reaction R01214 (Tery_0889), as in step 5 of module M00019.
2) 3-Methyl-2-oxobutanoic acid <=> 2-Dehydropantoate. 5,10-Methylenetetrahydrofolate + 3-Methyl-2-oxobutanoic acid + H2O <=> Tetrahydrofolate + 2-Dehydropantoate (R01226, EC 2.1.2.11). Catalysed by 3-methyl-2-oxobutanoate hydroxymethyltransferase: Tery_4423.
3) 2-Dehydropantoate <=> (R)-Pantoate. Reaction R02472. No gene is listed for this step.
4) New starting compound: L-Aspartate <=> beta-Alanine. L-Aspartate <=> beta-Alanine + CO2 (R00489, EC 4.1.1.11). Catalysed by aspartate 1-decarboxylase: Tery_0692.
5) (R)-Pantoate + beta-Alanine <=> Pantothenate. ATP + (R)-Pantoate + beta-Alanine <=> AMP + Diphosphate + Pantothenate (R02473, EC 6.3.2.1). Catalysed by pantoate ligase / CMP/dCMP kinase: Tery_2799.

[Trehalose biosynthesis, D-glucose-1P => trehalose (module M00565, partly present)]
1) D-Glucose 1-phosphate <=> ADP-glucose. ATP + D-Glucose 1-phosphate <=> Diphosphate + ADP-glucose (R00948, EC 2.7.7.27). Catalysed by glucose-1-phosphate adenylyltransferase: Tery_4395.
2) ADP-glucose <=> Amylose. ADP-glucose + Amylose <=> ADP + Amylose (R02421, EC 2.4.1.21). Catalysed by starch synthase: Tery_2147.
3) Amylose <=> Starch (R02110, EC 2.4.1.18). Catalysed by 1,4-alpha-glucan branching enzyme: Tery_1837; 1,4-alpha-glucan branching enzyme: Tery_0045.
4) Starch <=> Maltodextrin. Starch + n H2O <=> (n+1) Maltodextrin (R11261, EC 3.2.1.68). Catalysed by isoamylase: Tery_1895, Tery_3430, Tery_5016.
5) Maltodextrin <=> 1-alpha-D-[(1->4)-alpha-D-Glucosyl](n-1)-alpha-D-glucopyranoside. Reaction R01824. No gene is listed for this step.
6) 1-alpha-D-[(1->4)-alpha-D-Glucosyl](n-1)-alpha-D-glucopyranoside <=> alpha,alpha-Trehalose. Reaction R11256. No gene is listed for this step.

[Phenylalanine biosynthesis, chorismate => phenylpyruvate => phenylalanine (module M00024, partly present)]
1) Chorismate <=> Prephenate (R01715, EC 5.4.99.5). Catalysed by chorismate mutase: Tery_2493.
2) Prephenate <=> Phenylpyruvate. Prephenate <=> Phenylpyruvate + H2O + CO2 (R01373, EC 4.2.1.51). Catalysed by prephenate dehydratase: Tery_0480.
3) Phenylpyruvate <=> L-Phenylalanine. L-Phenylalanine + 2-Oxoglutarate <=> Phenylpyruvate + L-Glutamate (R00694, EC 2.6.1.1, 2.6.1.9). Catalysed by aspartate aminotransferase: Tery_0293; histidinol-phosphate aminotransferase: Tery_4690; aspartate aminotransferase: Tery_3525.

[Further reactions]
  trans,trans-Farnesyl diphosphate <=> Presqualene diphosphate. 2 trans,trans-Farnesyl diphosphate <=> Diphosphate + Presqualene diphosphate (R00702, EC 2.5.1.21). Catalysed by farnesyl-diphosphate farnesyltransferase: Tery_2043.
  Presqualene diphosphate <=> Squalene. Presqualene diphosphate + NADPH + H+ <=> Diphosphate + Squalene + NADP+ (R02872, EC 2.5.1.21). Catalysed by farnesyl-diphosphate farnesyltransferase: Tery_2043.
  (5S,6S)-6-Amino-5-hydroxycyclohexa-1,3-diene-1-carboxylate <=> (1R,6S)-6-Amino-5-oxocyclohex-2-ene-1-carboxylate (R09707, EC 5.3.3.17). Catalysed by trans-2,3-dihydro-3-hydroxyanthranilate isomerase: Tery_1075.
  D-Ribulose 1,5-bisphosphate <=> 2-Phosphoglycolate + 3-Phospho-D-glycerate. D-Ribulose 1,5-bisphosphate + Oxygen <=> 3-Phospho-D-glycerate + 2-Phosphoglycolate (R03140, EC 4.1.1.39). Catalysed by ribulose-bisphosphate carboxylase large chain: Tery_4410; ribulose-bisphosphate carboxylase small chain: Tery_4408.
  2-Phosphoglycolate <=> Glycolate. 2-Phosphoglycolate + H2O <=> Glycolate + Orthophosphate (R01334, EC 3.1.3.18). Catalysed by phosphoglycolate phosphatase: Tery_4662.
  Glycolate + Oxygen <=> Glyoxylate + Hydrogen peroxide (R00475, EC 1.1.3.15). Catalysed by glycolate dehydrogenase FAD-linked subunit: Tery_4091; glycolate dehydrogenase FAD-binding subunit: Tery_2054; glycolate dehydrogenase iron-sulfur subunit: Tery_2056.
  Glycine <=> L-Serine. 5,10-Methylenetetrahydrofolate + Glycine + H2O <=> Tetrahydrofolate + L-Serine (R00945, EC 2.1.2.1). Catalysed by glycine hydroxymethyltransferase: Tery_2660.
  D-Glycerate <=> 3-Phospho-D-glycerate. ATP + D-Glycerate <=> ADP + 3-Phospho-D-glycerate (R01514, EC 2.7.1.31). Catalysed by D-glycerate 3-kinase: Tery_3799.
  Glycine <=> Ammonia. Glycine + Tetrahydrofolate + NAD+ <=> 5,10-Methylenetetrahydrofolate + Ammonia + CO2 + NADH + H+ (R01221, EC 1.4.1.27). Catalysed by glycine cleavage system P protein (glycine dehydrogenase): Tery_5031; dihydrolipoyl dehydrogenase: Tery_3171; glycine cleavage system T protein (aminomethyltransferase): Tery_2041; glycine cleavage system H protein: Tery_5032.
  Chorismate <=> 4-Hydroxybenzoate. 4-Hydroxybenzoate + Pyruvate <=> Chorismate (R01302, EC 4.1.3.40). Catalysed by chorismate lyase: Tery_3700.
  4-Hydroxybenzoate + all-trans-Polyprenyl diphosphate <=> 4-Hydroxy-3-polyprenylbenzoate. all-trans-Polyprenyl diphosphate + 4-Hydroxybenzoate <=> 4-Hydroxy-3-polyprenylbenzoate + Diphosphate (R05000, EC 2.5.1.39). Catalysed by 4-hydroxybenzoate polyprenyltransferase: Tery_0232.
  D-Fructose 6-phosphate <=> D-Mannose 6-phosphate. D-Mannose 6-phosphate <=> D-Fructose 6-phosphate (R00772, EC 5.3.1.8). Catalysed by mannose-6-phosphate isomerase: Tery_0468, Tery_0471, Tery_4760.
  D-Mannose 6-phosphate <=> D-Mannose 1-phosphate (R01818, EC 5.4.2.8). Catalysed by mannose-1-phosphate guanylyltransferase / phosphomannomutase: Tery_3188.
